One subsystem of EMBL GEMs Lactobacillus algidus DSM 15638, a genome-scale metabolic model of Lactobacillus algidus DSM 15638: 9 reactions and 6 genes.
The model file names no subsystems; reactions are grouped by the subsystem or pathway that their identifiers have in BiGG, VMH, KEGG or MetaCyc, so a group may be only a fragment of its pathway.

reaction | equation | compartment | EC | gene rule | PMID
Acetyl-CoA C-acetyltransferase | 2 Acetyl-CoA <-> Acetoacetyl-CoA + CoA | cytosol | 2.3.1.9 | - | -
Acetyl-CoA C-acyltransferase (dodecanoyl-CoA) (r) | Acetyl-CoA + Dodecanoyl-CoA (n-C12:0CoA) <-> 3-Oxotetradecanoyl-CoA + CoA | cytosol | 2.3.1.9 | - | -
Acetyl-CoA carboxylase | Acetyl-CoA + ATP + Bicarbonate -> ADP + H+ + Malonyl-CoA + Phosphate | cytosol | 6.4.1.2 | AC19D9_RS01960 and AC19D9_RS01955 and AC19D9_RS01950 and accA | -
Malonyl-CoA-ACP transacylase | Acyl carrier protein + Malonyl-CoA <-> CoA + Malonyl-[acyl-carrier protein] | cytosol | 2.3.1.86 | - | -
Fatty acid biosynthesis (n-C12:0) | Acetoacetyl-ACP + 14 H+ + 4 Malonyl-[acyl-carrier protein] + 10 NADPH -> 4 Acyl carrier protein + 4 CO2 + Dodecanoyl-ACP (n-C12:0ACP) + 5 H2O + 10 NADP+ | cytosol | - | - | -
Acetyl-CoA ACP transacylase | Acyl carrier protein + Acetyl-CoA <-> Acetyl-ACP + CoA | cytosol | 2.3.1.86 | WP_083478964.1 or (acpP and WP_083478964.1) | -
Beta-ketoacyl-ACP synthase | Acetyl-ACP + H+ + Malonyl-[acyl-carrier protein] -> Acyl carrier protein + Acetoacetyl-ACP + CO2 | cytosol | 2.3.1.86 | WP_083478964.1 | -
Beta-ketoacyl-ACP synthase (2) | Acetyl-CoA + H+ + Malonyl-[acyl-carrier protein] -> Acetoacetyl-ACP + CO2 + CoA | cytosol | 2.3.1.180 | WP_083478964.1 | -
Malonyl-ACP decarboxylase | H+ + Malonyl-[acyl-carrier protein] -> Acetyl-ACP + CO2 | cytosol | 4.1.1.87 | WP_083478964.1 | -

Subsystem: Membrane Lipid Metabolism